A KEGG organism pathway
Organism: Shigella boydii Sb227 (serotype 4) (Prokaryotes > Bacteria > Enterobacteria > Shigella)
The steps and any description are KEGG's general ones. This genome's genes are matched to them by orthology.

Reactions
- 1D-myo-Inositol 3-phosphate => myo-Inositol. 1D-myo-Inositol 3-phosphate + H2O <=> myo-Inositol + Orthophosphate (R01187, EC 3.1.3.25). Catalysed by myo-inositol-1(or 4)-monophosphatase: suhB (SBO_2557).
- Inositol 1-phosphate => myo-Inositol. Inositol 1-phosphate + H2O <=> myo-Inositol + Orthophosphate (R01185, EC 3.1.3.25). Catalysed by myo-inositol-1(or 4)-monophosphatase: suhB.
- Glycerone phosphate => D-Glyceraldehyde 3-phosphate. D-Glyceraldehyde 3-phosphate <=> Glycerone phosphate (R01015, EC 5.3.1.1). Catalysed by triosephosphate isomerase (TIM): tpiA (SBO_3936).
- myo-Inositol 4-phosphate => myo-Inositol. myo-Inositol 4-phosphate + H2O <=> myo-Inositol + Orthophosphate (R01186, EC 3.1.3.25). Catalysed by myo-inositol-1(or 4)-monophosphatase: suhB.
- Phytic acid => Inositol 1,2,3,5,6-pentakisphosphate. Phytic acid + H2O <=> Inositol 1,2,3,5,6-pentakisphosphate + Orthophosphate (R03372, EC 3.1.3.26). Catalysed by 4-phytase / acid phosphatase: appA (SBO_2250).

This pathway is Inositol phosphate metabolism - Shigella boydii Sb227 (serotype 4).
KEGG pathway sbo00562
Class: Metabolism > Carbohydrate metabolism
